A KEGG organism pathway
Organism: Brevundimonas sp. SGAir0440 (Prokaryotes > Bacteria > Alphaproteobacteria > Brevundimonas)
Genes are placed on KEGG's reference pathway by orthology. The organism may not use every step.

Reaction sequence 1
(1) Pyruvate => (S)-2-Acetolactate. (S)-2-Acetolactate + CO2 <=> 2 Pyruvate (R00226, EC 2.2.1.6). Catalysed by acetolactate synthase I/II/III large subunit: E7T10_05785; acetolactate synthase II small subunit: E7T10_05790.
(2) (S)-2-Acetolactate <=> 3-Hydroxy-3-methyl-2-oxobutanoic acid (R05071, EC 1.1.1.86). Catalysed by ketol-acid reductoisomerase: ilvC (E7T10_05780), ilvC (E7T10_09985).
(3) 3-Hydroxy-3-methyl-2-oxobutanoic acid => (R)-2,3-Dihydroxy-3-methylbutanoate. (R)-2,3-Dihydroxy-3-methylbutanoate + NADP+ <=> 3-Hydroxy-3-methyl-2-oxobutanoic acid + NADPH + H+ (R04440, EC 1.1.1.86). Catalysed by ketol-acid reductoisomerase: ilvC.
  Alternative to steps 2-3: (S)-2-Acetolactate => (R)-2,3-Dihydroxy-3-methylbutanoate. (R)-2,3-Dihydroxy-3-methylbutanoate + NADP+ <=> (S)-2-Acetolactate + NADPH + H+ (R04439, EC 1.1.1.86). Catalysed by ketol-acid reductoisomerase: ilvC.
(4) (R)-2,3-Dihydroxy-3-methylbutanoate => 3-Methyl-2-oxobutanoic acid. (R)-2,3-Dihydroxy-3-methylbutanoate <=> 3-Methyl-2-oxobutanoic acid + H2O (R04441, EC 4.2.1.9). Catalysed by dihydroxy-acid dehydratase: E7T10_05775.
(5) 3-Methyl-2-oxobutanoic acid <=> L-Valine. L-Valine + 2-Oxoglutarate <=> 3-Methyl-2-oxobutanoic acid + L-Glutamate (R01214, EC 2.6.1.42). Catalysed by branched-chain amino acid aminotransferase: E7T10_05985.
(6) New starting compound: 2-Oxobutanoate => (S)-2-Aceto-2-hydroxybutanoate. Pyruvate + 2-Oxobutanoate <=> (S)-2-Aceto-2-hydroxybutanoate + CO2 (R08648, EC 2.2.1.6). Catalysed by acetolactate synthase I/II/III large subunit: E7T10_05785; acetolactate synthase II small subunit: E7T10_05790.
(7) (S)-2-Aceto-2-hydroxybutanoate <=> (R)-3-Hydroxy-3-methyl-2-oxopentanoate (R05069, EC 1.1.1.86). Catalysed by ketol-acid reductoisomerase: ilvC.
(8) (R)-3-Hydroxy-3-methyl-2-oxopentanoate => (R)-2,3-Dihydroxy-3-methylpentanoate. (R)-2,3-Dihydroxy-3-methylpentanoate + NADP+ <=> (R)-3-Hydroxy-3-methyl-2-oxopentanoate + NADPH + H+ (R05068, EC 1.1.1.86). Catalysed by ketol-acid reductoisomerase: ilvC.
(9) (R)-2,3-Dihydroxy-3-methylpentanoate => (S)-3-Methyl-2-oxopentanoic acid. (R)-2,3-Dihydroxy-3-methylpentanoate <=> (S)-3-Methyl-2-oxopentanoic acid + H2O (R05070, EC 4.2.1.9). Catalysed by dihydroxy-acid dehydratase: E7T10_05775.
(10) (S)-3-Methyl-2-oxopentanoic acid <=> L-Isoleucine. L-Isoleucine + 2-Oxoglutarate <=> (S)-3-Methyl-2-oxopentanoic acid + L-Glutamate (R02199, EC 2.6.1.42). Catalysed by branched-chain amino acid aminotransferase: E7T10_05985.

Reaction sequence 2
(1) Oxaloacetate + Acetyl-CoA => Citrate. Citrate + CoA <=> Acetyl-CoA + H2O + Oxaloacetate (R00351, EC 2.3.3.1). Catalysed by citrate synthase: gltA (E7T10_09325).
(2) Citrate => Isocitrate. Citrate <=> cis-Aconitate + H2O (R01325, EC 4.2.1.3). Catalysed by aconitate hydratase: acnA (E7T10_02565). Then: Isocitrate <=> cis-Aconitate + H2O (R01900, EC 4.2.1.3). Catalysed by aconitate hydratase: acnA. Alternatively: Citrate <=> Isocitrate (R01324, EC 4.2.1.3). Catalysed by aconitate hydratase: acnA.
(3) Isocitrate => 2-Oxoglutarate. Isocitrate + NADP+ <=> Oxalosuccinate + NADPH + H+ (R01899, EC 1.1.1.42). Catalysed by isocitrate dehydrogenase: E7T10_01930. Then: Oxalosuccinate <=> 2-Oxoglutarate + CO2 (R00268, EC 1.1.1.42). Catalysed by isocitrate dehydrogenase: E7T10_01930. Alternatively: Isocitrate + NADP+ <=> 2-Oxoglutarate + CO2 + NADPH + H+ (R00267, EC 1.1.1.42). Catalysed by isocitrate dehydrogenase: E7T10_01930.

Reaction sequence 3
(1) L-Glutamate => N-Acetyl-L-glutamate. Acetyl-CoA + L-Glutamate <=> CoA + N-Acetyl-L-glutamate (R00259, EC 2.3.1.1). Catalysed by glutamate N-acetyltransferase / amino-acid N-acetyltransferase: argJ (E7T10_01795).
(2) N-Acetyl-L-glutamate => N-Acetyl-L-glutamate 5-phosphate. ATP + N-Acetyl-L-glutamate <=> ADP + N-Acetyl-L-glutamate 5-phosphate (R02649, EC 2.7.2.8). Catalysed by acetylglutamate kinase: argB (E7T10_02365).
(3) N-Acetyl-L-glutamate 5-phosphate => N-Acetyl-L-glutamate 5-semialdehyde. N-Acetyl-L-glutamate 5-semialdehyde + Orthophosphate + NADP+ <=> N-Acetyl-L-glutamate 5-phosphate + NADPH + H+ (R03443, EC 1.2.1.38). Catalysed by N-acetyl-gamma-glutamyl-phosphate reductase: argC (E7T10_09605).
(4) N-Acetyl-L-glutamate 5-semialdehyde => N-Acetylornithine. N-Acetylornithine + 2-Oxoglutarate <=> N-Acetyl-L-glutamate 5-semialdehyde + L-Glutamate (R02283, EC 2.6.1.11). Catalysed by acetylornithine/N-succinyldiaminopimelate aminotransferase: E7T10_03745.
(5) N-Acetylornithine => L-Ornithine. N-Acetylornithine + L-Glutamate <=> L-Ornithine + N-Acetyl-L-glutamate (R02282, EC 2.3.1.35). Catalysed by glutamate N-acetyltransferase / amino-acid N-acetyltransferase: argJ.

Reaction sequence 4
(1) 3-Methyl-2-oxobutanoic acid + Acetyl-CoA => alpha-Isopropylmalate. alpha-Isopropylmalate + CoA <=> Acetyl-CoA + 3-Methyl-2-oxobutanoic acid + H2O (R01213, EC 2.3.3.13). Catalysed by 2-isopropylmalate synthase: E7T10_05795.
(2) alpha-Isopropylmalate => (2R,3S)-3-Isopropylmalate. alpha-Isopropylmalate <=> 2-Isopropylmaleate + H2O (R03968, EC 4.2.1.33). Catalysed by 3-isopropylmalate/(R)-2-methylmalate dehydratase large subunit: leuC (E7T10_05800); 3-isopropylmalate/(R)-2-methylmalate dehydratase small subunit: leuD (E7T10_05805). Then: (2R,3S)-3-Isopropylmalate <=> 2-Isopropylmaleate + H2O (R04001, EC 4.2.1.33). Catalysed by 3-isopropylmalate/(R)-2-methylmalate dehydratase large subunit: leuC; 3-isopropylmalate/(R)-2-methylmalate dehydratase small subunit: leuD.
(3) (2R,3S)-3-Isopropylmalate => 4-Methyl-2-oxopentanoate. (2R,3S)-3-Isopropylmalate + NAD+ <=> (2S)-2-Isopropyl-3-oxosuccinate + NADH + H+ (R04426, EC 1.1.1.85). Catalysed by 3-isopropylmalate dehydrogenase: leuB (E7T10_05810). Then: 4-Methyl-2-oxopentanoate + CO2 <=> (2S)-2-Isopropyl-3-oxosuccinate (R01652). Non-enzymatic.

Reaction sequence 5 (genes listed for only part of it)
(1) Pyruvate => (R)-2-Methylmalate. Reaction R07399. No gene is listed for this step.
(2) (R)-2-Methylmalate => 2-Methylmaleate. (R)-2-Methylmalate <=> 2-Methylmaleate + H2O (R03896, EC 4.2.1.35). Catalysed by 3-isopropylmalate/(R)-2-methylmalate dehydratase large subunit: leuC; 3-isopropylmalate/(R)-2-methylmalate dehydratase small subunit: leuD.
(3) 2-Methylmaleate => D-erythro-3-Methylmalate. 2-Methylmaleate + H2O <=> D-erythro-3-Methylmalate (R03898, EC 4.2.1.35). Catalysed by 3-isopropylmalate/(R)-2-methylmalate dehydratase large subunit: leuC; 3-isopropylmalate/(R)-2-methylmalate dehydratase small subunit: leuD.
(4) D-erythro-3-Methylmalate => 2-Oxobutanoate. 2-Oxobutanoate + CO2 + NADH + H+ <=> D-erythro-3-Methylmalate + NAD+ (R00994, EC 1.1.1.85). Catalysed by 3-isopropylmalate dehydrogenase: leuB.

Further reactions
  L-Aspartate => 4-Phospho-L-aspartate. ATP + L-Aspartate <=> ADP + 4-Phospho-L-aspartate (R00480, EC 2.7.2.4). Catalysed by aspartate kinase: E7T10_00845.
  4-Phospho-L-aspartate => L-Aspartate 4-semialdehyde. L-Aspartate 4-semialdehyde + Orthophosphate + NADP+ <=> 4-Phospho-L-aspartate + NADPH + H+ (R02291, EC 1.2.1.11). Catalysed by aspartate-semialdehyde dehydrogenase: E7T10_02630, E7T10_02955.
  Links 2-Oxoglutarate + L-Phenylalanine and L-Glutamate + Phenylpyruvate. L-Phenylalanine + 2-Oxoglutarate <=> Phenylpyruvate + L-Glutamate (R00694, EC 2.6.1.1). Catalysed by aspartate aminotransferase: E7T10_10385.
  Links 2-Oxoglutarate + L-Tyrosine and L-Glutamate + 3-(4-Hydroxyphenyl)pyruvate. L-Tyrosine + 2-Oxoglutarate <=> 3-(4-Hydroxyphenyl)pyruvate + L-Glutamate (R00734, EC 2.6.1.1). Catalysed by aspartate aminotransferase: E7T10_10385.
  2-Oxoglutarate => Succinyl-CoA. 2-Oxoglutarate + CoA + NAD+ <=> Succinyl-CoA + CO2 + NADH + H+ (R08549, EC 1.2.1.105). Catalysed by 2-oxoglutarate dehydrogenase E1 component: E7T10_00900; dihydrolipoyl dehydrogenase: lpdA (E7T10_02135), lpdA (E7T10_03560), lpdA (E7T10_10115); 2-oxoglutarate dehydrogenase E2 component (dihydrolipoamide succinyltransferase): odhB (E7T10_00895).
  2-Oxoadipate => Glutaryl-CoA. 2-Oxoadipate + CoA + NAD+ <=> Glutaryl-CoA + CO2 + NADH + H+ (R01933, EC 1.2.1.-). Catalysed by dihydrolipoyl dehydrogenase: lpdA; 2-oxoglutarate dehydrogenase E2 component (dihydrolipoamide succinyltransferase): odhB.
  Pyruvate => Acetyl-CoA. Pyruvate + CoA + NAD+ <=> Acetyl-CoA + CO2 + NADH + H+ (R00209, EC 1.2.1.104). Catalysed by pyruvate dehydrogenase E1 component subunit alpha: pdhA (E7T10_10140); pyruvate dehydrogenase E1 component subunit beta: E7T10_10135; dihydrolipoyl dehydrogenase: lpdA; pyruvate dehydrogenase E2 component (dihydrolipoyllysine-residue acetyltransferase): E7T10_10125.
  3-Methyl-2-oxobutanoic acid => 2-Methylpropanoyl-CoA. 3-Methyl-2-oxobutanoic acid + CoA + NAD+ <=> 2-Methylpropanoyl-CoA + CO2 + NADH + H+ (R01210, EC 1.2.1.25). Catalysed by 2-oxoisovalerate dehydrogenase E1 component subunit alpha: E7T10_02115; 2-oxoisovalerate dehydrogenase E1 component subunit beta: E7T10_02120; dihydrolipoyl dehydrogenase: lpdA; 2-oxoisovalerate dehydrogenase E2 component (dihydrolipoyl transacylase): E7T10_02125.
  2-Oxobutanoate <=> (S)-2-Aminobutanoate. (S)-2-Aminobutanoate + 2-Oxoglutarate <=> 2-Oxobutanoate + L-Glutamate (R10991, EC 2.6.1.42). Catalysed by branched-chain amino acid aminotransferase: E7T10_05985.
  (S)-3-Methyl-2-oxopentanoic acid => (S)-2-Methylbutanoyl-CoA. (S)-3-Methyl-2-oxopentanoic acid + CoA + NAD+ <=> (S)-2-Methylbutanoyl-CoA + CO2 + NADH + H+ (R03171, EC 1.2.1.25). Catalysed by 2-oxoisovalerate dehydrogenase E1 component subunit alpha: E7T10_02115; 2-oxoisovalerate dehydrogenase E1 component subunit beta: E7T10_02120; dihydrolipoyl dehydrogenase: lpdA; 2-oxoisovalerate dehydrogenase E2 component (dihydrolipoyl transacylase): E7T10_02125.
  Oxaloacetate <=> L-Aspartate. L-Aspartate + 2-Oxoglutarate <=> Oxaloacetate + L-Glutamate (R00355, EC 2.6.1.1). Catalysed by aspartate aminotransferase: E7T10_10385.
  alpha-Isopropylmalate => (2R,3S)-3-Isopropylmalate. (2R,3S)-3-Isopropylmalate <=> alpha-Isopropylmalate (R10170, EC 4.2.1.33). Catalysed by 3-isopropylmalate/(R)-2-methylmalate dehydratase large subunit: leuC; 3-isopropylmalate/(R)-2-methylmalate dehydratase small subunit: leuD.
  (2R,3S)-3-Isopropylmalate => 4-Methyl-2-oxopentanoate. (2R,3S)-3-Isopropylmalate + NAD+ <=> 4-Methyl-2-oxopentanoate + CO2 + NADH + H+ (R10052, EC 1.1.1.85). Catalysed by 3-isopropylmalate dehydrogenase: leuB.
  4-Methyl-2-oxopentanoate <=> L-Leucine. L-Leucine + 2-Oxoglutarate <=> 4-Methyl-2-oxopentanoate + L-Glutamate (R01090, EC 2.6.1.42). Catalysed by branched-chain amino acid aminotransferase: E7T10_05985.
  4-Methyl-2-oxopentanoate => 3-Methylbutanoyl-CoA. 4-Methyl-2-oxopentanoate + CoA + NAD+ <=> 3-Methylbutanoyl-CoA + CO2 + NADH + H+ (R01651, EC 1.2.1.25). Catalysed by 2-oxoisovalerate dehydrogenase E1 component subunit alpha: E7T10_02115; 2-oxoisovalerate dehydrogenase E1 component subunit beta: E7T10_02120; dihydrolipoyl dehydrogenase: lpdA; 2-oxoisovalerate dehydrogenase E2 component (dihydrolipoyl transacylase): E7T10_02125.
  2-(2'-Methylthio)ethylmalic acid <=> 3-(2'-Methylthio)ethylmalic acid (R08620, EC 4.2.1.170). Catalysed by 3-isopropylmalate/(R)-2-methylmalate dehydratase large subunit: leuC.
  Links 2-Oxo-5-methylthiopentanoic acid and Homomethionine. 2-Oxo-5-methylthiopentanoic acid + L-Amino acid <=> Homomethionine + 2-Oxo acid (R08622, EC 2.6.1.-). Catalysed by branched-chain amino acid aminotransferase: E7T10_05985.
  2-(3'-Methylthio)propylmalic acid <=> 3-(3'-Methylthio)propylmalic acid (R08624, EC 4.2.1.170). Catalysed by 3-isopropylmalate/(R)-2-methylmalate dehydratase large subunit: leuC.
  Links 2-Oxo-6-methylthiohexanoic acid and Dihomomethionine. 2-Oxo-6-methylthiohexanoic acid + L-Amino acid <=> Dihomomethionine + 2-Oxo acid (R08626, EC 2.6.1.-). Catalysed by branched-chain amino acid aminotransferase: E7T10_05985.
  2-(4'-Methylthio)butylmalic acid <=> 3-(4'-Methylthio)butylmalic acid (R08628, EC 4.2.1.170). Catalysed by 3-isopropylmalate/(R)-2-methylmalate dehydratase large subunit: leuC.
  2-(5'-Methylthio)pentylmalic acid <=> 3-(5'-Methylthio)pentylmalic acid (R08634, EC 4.2.1.170). Catalysed by 3-isopropylmalate/(R)-2-methylmalate dehydratase large subunit: leuC.
  2-(6'-Methylthio)hexylmalic acid <=> 3-(6'-Methylthio)hexylmalic acid (R08641, EC 4.2.1.170). Catalysed by 3-isopropylmalate/(R)-2-methylmalate dehydratase large subunit: leuC.
  2-(7'-Methylthio)heptylmalic acid <=> 3-(7'-Methylthio)heptylmalic acid (R08645, EC 4.2.1.170). Catalysed by 3-isopropylmalate/(R)-2-methylmalate dehydratase large subunit: leuC.

This pathway is 2-Oxocarboxylic acid metabolism - Brevundimonas sp. SGAir0440.
KEGG pathway brev01210
Class: Pathway map

2-Oxocarboxylic acids, also called 2-oxo acids and alpha-keto acids, are the most elementary set of metabolites that includes pyruvate (2-oxopropanoate), 2-oxobutanoate, oxaloacetate (2-oxosuccinate) and 2-oxoglutarate. This diagram illustrates the architecture of chain extension and modification reaction modules for 2-oxocarboxylic acids. The chain extension module RM001 is a tricarboxylic pathway where acetyl-CoA derived carbon is used to extend the chain length by one. The chain modification modules RM002 (including RM032) and RM033, together with a reductive amination step (RC00006 or RC00036), generate basic and branched-chain amino acids, respectively. The modification module RM030 is used in the biosynthesis of glucosinolates, a class of plant secondary metabolites, for conversion to oxime followed by addition of thio-glucose moiety. Furthermore, the chain extension from 2-oxoadipate to 2-oxosuberate is followed by coenzyme B biosynthesis in methonogenic archaea.

Modules complete in this genome
  Valine/isoleucine biosynthesis, pyruvate => valine / 2-oxobutanoate => isoleucine (M00019)
  Ornithine biosynthesis, glutamate => ornithine (M00028)
  Citrate cycle, first carbon oxidation, oxaloacetate => 2-oxoglutarate (M00010)
  Citrate cycle, second carbon oxidation, 2-oxoglutarate => oxaloacetate (M00011)
  Leucine biosynthesis, 2-oxoisovalerate => 2-oxoisocaproate (M00432)
  Pyruvate oxidation, pyruvate => acetyl-CoA (M00307)
